One subsystem of Caulobacter_crescentus_CB15_SEED_model (yw595/SEED), a genome-scale metabolic model of Caulobacter vibrioides CB15: 5 reactions and 5 genes.

1. L-Histidine ammonia-lyase, EC 4.3.1.3
   L-Histidine => NH3 + Urocanate  (cytosol)
   Genes: peg.955

2. 4,5-Dihydro-4-oxo-5-imidazolepropanoate hydro-lyase, EC 4.2.1.49
   4-Imidazolone-5-propanoate <=> H2O + Urocanate  (cytosol)
   Genes: peg.953

3. 4-imidazolone-5-propanoate amidohydrolase, EC 3.5.2.7
   H2O + 4-Imidazolone-5-propanoate => N-Formimino-L-glutamate  (cytosol)
   Genes: peg.956

4. N-Formimino-L-glutamate iminohydrolase, EC 3.5.3.13
   H2O + N-Formimino-L-glutamate <=> NH3 + N-Formyl-L-glutamate  (cytosol)
   Genes: peg.957

5. N-Formyl-L-glutamate amidohydrolase, EC 3.5.1.68
   H2O + N-Formyl-L-glutamate <=> L-Glutamate + Formate  (cytosol)
   Genes: peg.954

Genes: peg.954, peg.955, peg.957, peg.956, peg.953

Subsystem: Histidine Degradation